Alternate Carbon Metabolism in an organism or community that the file does not name
Subsystem of GCF_964242455.1 (pascalaldo/bigg_models_data), a genome-scale metabolic model of an organism or community that the file does not name. It holds 81 reactions and 111 genes.
The model file names no subsystems; reactions are grouped by the subsystem or pathway that their identifiers have in BiGG, VMH, KEGG or MetaCyc, so a group may be only a fragment of its pathway.

1. 1,3-propanediol dehydrogenase
   3-Hydroxypropanal + H+ + NADPH ⇌ 1,3-Propanediol + NADP+  (cytosol)
   Genes: CLOINNGCF_964242455_11000

2. Arbutin 6-phosphate glucohydrolase, EC 3.2.1.86
   Arbutin 6-phosphate + H2O → D-Glucose 6-phosphate + Hydroquinone  (cytosol)
   Genes: CLOINNGCF_964242455_05280 or CLOINNGCF_964242455_09585 or CLOINNGCF_964242455_13840 or CLOINNGCF_964242455_15210 or CLOINNGCF_964242455_17685 or (CLOINNGCF_964242455_13840 and CLOINNGCF_964242455_17685)

3. Phosphoglucomutase, EC 5.4.2.2, 5.4.2.5, 5.4.2.8
   D-Glucose 1-phosphate ⇌ D-Glucose 6-phosphate  (cytosol)
   Genes: CLOINNGCF_964242455_02720 or CLOINNGCF_964242455_04315 or CLOINNGCF_964242455_08385 or CLOINNGCF_964242455_17650

4. Acetyl-CoA:acetoacetyl-CoA transferase, EC 2.8.3.8, 2.8.3.9
   Acetoacetate + Acetyl-CoA → Acetoacetyl-CoA + Acetate  (cytosol)
   Genes: CLOINNGCF_964242455_04185

5. Adenosine hydrolase, EC 3.2.2.1, 3.2.2.7, 3.2.2.8
   Adenosine + H2O → Adenine + D-Ribose  (cytosol)
   Genes: CLOINNGCF_964242455_06065

6. Ribokinase, EC 2.7.1.15
   ATP + D-Ribose → ADP + H+ + Alpha-D-Ribose 5-phosphate  (cytosol)
   Genes: CLOINNGCF_964242455_02530 or CLOINNGCF_964242455_06060 or CLOINNGCF_964242455_10820

7. Phosphopentomutase, EC 5.4.2.2, 5.4.2.7
   Alpha-D-Ribose 1-phosphate ⇌ Alpha-D-Ribose 5-phosphate  (cytosol)
   Genes: CLOINNGCF_964242455_17215

8. Ribose 5-phosphate phosphatase
   H2O + Alpha-D-Ribose 5-phosphate → Phosphate + D-Ribose  (cytosol)
   Genes: CLOINNGCF_964242455_02720 or CLOINNGCF_964242455_02825 or CLOINNGCF_964242455_08525 or CLOINNGCF_964242455_12040 or CLOINNGCF_964242455_15405

9. Alcohol dehydrogenase (butanol), EC 1.1.1.-
   Butanol + NAD+ ⇌ Butanal + H+ + NADH  (cytosol)

10. Allantoate amidohydrolase, EC 3.5.3.9
   Allantoate + 2 H2O + 2 H+ → CO2 + 2 Ammonium + (-)-Ureidoglycolate  (cytosol)
   Genes: CLOINNGCF_964242455_05465

11. N-acetylmannosamine 6-phosphate epimerase, EC 5.1.3.9
   N-Acetyl-D-mannosamine 6-phosphate ⇌ N-Acetyl-D-glucosamine 6-phosphate  (cytosol)
   Genes: CLOINNGCF_964242455_12220 or CLOINNGCF_964242455_15785

12. N-acetylglucosamine-6-phosphate deacetylase, EC 3.5.1.25
   N-Acetyl-D-glucosamine 6-phosphate + H2O → Acetate + D-Glucosamine 6-phosphate  (cytosol)
   Genes: CLOINNGCF_964242455_03405 or CLOINNGCF_964242455_08490

13. Glucosamine-6-phosphate deaminase, EC 3.5.99.6
   D-Glucosamine 6-phosphate + H2O → D-Fructose 6-phosphate + Ammonium  (cytosol)
   Genes: CLOINNGCF_964242455_03815 or CLOINNGCF_964242455_06015 or CLOINNGCF_964242455_08510

14. D-fructose 6-phosphate phosphatase
   D-Fructose 6-phosphate + H2O → D-Fructose + Phosphate  (cytosol)
   Genes: CLOINNGCF_964242455_02720 or CLOINNGCF_964242455_02825 or CLOINNGCF_964242455_08525 or CLOINNGCF_964242455_12040 or CLOINNGCF_964242455_15405 or CLOINNGCF_964242455_15560

15. Hexokinase (D-fructose:ATP), EC 2.7.1.1, 2.7.1.4
   ATP + D-Fructose → ADP + D-Fructose 6-phosphate + H+  (cytosol)
   Genes: CLOINNGCF_964242455_18240

16. Mannitol-1-phosphate 5-dehydrogenase, EC 1.1.1.17
   D-Mannitol 1-phosphate + NAD+ ⇌ D-Fructose 6-phosphate + H+ + NADH  (cytosol)
   Genes: CLOINNGCF_964242455_04525 or CLOINNGCF_964242455_16705 or CLOINNGCF_964242455_16710 or CLOINNGCF_964242455_16830

17. Mannose-6-phosphate isomerase, EC 5.3.1.8
   D-Mannose 6-phosphate ⇌ D-Fructose 6-phosphate  (cytosol)
   Genes: CLOINNGCF_964242455_07155 or CLOINNGCF_964242455_07310 or CLOINNGCF_964242455_11285

18. Sorbitol-6-phosphate dehydrogenase, EC 1.1.1.140
   NAD+ + D-Sorbitol 6-phosphate ⇌ D-Fructose 6-phosphate + H+ + NADH  (cytosol)
   Genes: CLOINNGCF_964242455_05150

19. L-ascorbate 6-phosphate lactonase, EC 3.1.1.-
   L-ascorbate-6-phosphate + H2O → 3-keto-L-gulonate-6-phosphate + H+  (cytosol)
   Genes: CLOINNGCF_964242455_17900

20. 3-keto-L-gulonate 6-phosphate decarboxylase, EC 4.1.1.85
   3-keto-L-gulonate-6-phosphate + H+ → CO2 + L-Xylulose 5-phosphate  (cytosol)

21. L-xylulose 5-phosphate 3-epimerase, EC 5.-.-.-, 5.1.3.22
   L-Xylulose 5-phosphate → L-Ribulose 5-phosphate  (cytosol)
   Genes: CLOINNGCF_964242455_17870

22. L-ribulose-phosphate 4-epimerase, EC 5.1.3.4
   L-Ribulose 5-phosphate ⇌ D-Xylulose 5-phosphate  (cytosol)
   Genes: CLOINNGCF_964242455_12535 or CLOINNGCF_964242455_17720 or CLOINNGCF_964242455_17875

23. 6-phospho-beta-glucosidase
   6-Phospho-beta-D-glucosyl-(1,4)-D-glucose + H2O → D-Glucose 6-phosphate + D-Glucose  (cytosol)
   Genes: CLOINNGCF_964242455_09585 or CLOINNGCF_964242455_13840 or CLOINNGCF_964242455_15210 or CLOINNGCF_964242455_17685

24. 3,5-cyclic-nucleotide phosphodiesterase
   Cyclic diguanosine monophosphate + H2O → 5-Phosphoguanylyl(3->5)guanosine + H+  (cytosol)
   Genes: CLOINNGCF_964242455_06690 or CLOINNGCF_964242455_10130 or CLOINNGCF_964242455_11825 or CLOINNGCF_964242455_12575 or CLOINNGCF_964242455_12795 or CLOINNGCF_964242455_12870 or CLOINNGCF_964242455_14175 or CLOINNGCF_964242455_17415 or CLOINNGCF_964242455_17420

25. Cytidine hydrolase, EC 3.2.2.3, 3.2.2.8
   Cytidine + H2O → Cytosine + D-Ribose  (cytosol)
   Genes: CLOINNGCF_964242455_06065

26. Diacetylchitobiose-6-phosphate hydrolase
   Diacetylchitobiose-6-phosphate + H2O → N-Acetyl-D-glucosamine 6-phosphate + N-Acetyl-D-glucosamine  (cytosol)
   Genes: CLOINNGCF_964242455_09390

27. Deoxyribokinase, EC 2.7.1.15
   ATP + Deoxyribose → 2-Deoxy-D-ribose 5-phosphate + ADP + H+  (cytosol)
   Genes: CLOINNGCF_964242455_10820

28. Deoxyribose-phosphate aldolase, EC 4.1.2.4
   2-Deoxy-D-ribose 5-phosphate → Acetaldehyde + Glyceraldehyde 3-phosphate  (cytosol)
   Genes: CLOINNGCF_964242455_07040 or CLOINNGCF_964242455_07200

29. Aldehyde dehydrogenase (acetaldehyde, NAD), EC 1.2.1.3, 1.2.1.5
   Acetaldehyde + H2O + NAD+ → Acetate + 2 H+ + NADH  (cytosol)
   Genes: CLOINNGCF_964242455_09245

30. Aldehyde dehydrogenase (acetaldehyde, NADP), EC 1.2.1.-, 1.2.1.4, 1.2.1.5
   Acetaldehyde + H2O + NADP+ → Acetate + 2 H+ + NADPH  (cytosol)
   Genes: CLOINNGCF_964242455_11000

31. Glyceraldehyde-3-phosphate phosphatase
   Glyceraldehyde 3-phosphate + H2O → D-Glyceraldehyde + Phosphate  (cytosol)
   Genes: CLOINNGCF_964242455_02720

32. Alcohol dehydrogenase (glycerol), EC 1.1.1.21, 1.1.1.72
   D-Glyceraldehyde + H+ + NADH ⇌ Glycerol + NAD+  (cytosol)
   Genes: CLOINNGCF_964242455_03045

33. Glycerol dehydrogenase, EC 1.1.1.6
   Glycerol + NAD+ → Dihydroxyacetone + H+ + NADH  (cytosol)
   Genes: CLOINNGCF_964242455_06845

34. Dihydroxyacetone phosphotransferase, EC 2.7.1.121
   Dihydroxyacetone + Phosphoenolpyruvate → Dihydroxyacetone phosphate + Pyruvate  (cytosol)
   Genes: CLOINNGCF_964242455_03515 or (CLOINNGCF_964242455_03060 and CLOINNGCF_964242455_03510) or (CLOINNGCF_964242455_03055 and CLOINNGCF_964242455_06235 and CLOINNGCF_964242455_15915)

35. Alkaline phosphatase, EC 3.1.3.1, 3.1.3.2
   Dihydroxyacetone phosphate + H2O → Dihydroxyacetone + Phosphate  (cytosol)
   Genes: CLOINNGCF_964242455_02720

36. L-fuculose 1-phosphate aldolase, EC 4.1.2.17
   L-Fuculose 1-phosphate ⇌ Dihydroxyacetone phosphate + L-Lactaldehyde  (cytosol)
   Genes: CLOINNGCF_964242455_03070 or CLOINNGCF_964242455_06325 or CLOINNGCF_964242455_08255

37. Glycerol-3-phosphate dehydrogenase (NADP), EC 1.1.1.94
   Glycerol 3-phosphate + NADP+ ⇌ Dihydroxyacetone phosphate + H+ + NADPH  (cytosol)
   Genes: CLOINNGCF_964242455_01655 or CLOINNGCF_964242455_06220

38. Tagatose-bisphosphate aldolase, EC 4.1.2.40
   D-Tagatose 1,6-biphosphate ⇌ Dihydroxyacetone phosphate + Glyceraldehyde 3-phosphate  (cytosol)
   Genes: CLOINNGCF_964242455_05175 or CLOINNGCF_964242455_08265 or (CLOINNGCF_964242455_05175 and CLOINNGCF_964242455_14710)

39. Lactaldehyde dehydrogenase, EC 1.2.1.22
   H2O + L-Lactaldehyde + NAD+ → 2 H+ + L-Lactate + NADH  (cytosol)
   Genes: CLOINNGCF_964242455_09245

40. Glycerol kinase, EC 2.7.1.30
   ATP + Glycerol → ADP + Glycerol 3-phosphate + H+  (cytosol)
   Genes: CLOINNGCF_964242455_00095

41. Glycerol-3-phosphatase, EC 3.1.3.2, 3.1.3.21
   Glycerol 3-phosphate + H2O → Glycerol + Phosphate  (cytosol)
   Genes: CLOINNGCF_964242455_02825 or CLOINNGCF_964242455_15405

42. Phosphopentomutase 2 (deoxyribose), EC 5.4.2.7
   2-Deoxy-D-ribose 1-phosphate ⇌ 2-Deoxy-D-ribose 5-phosphate  (cytosol)
   Genes: CLOINNGCF_964242455_17215

43. D-fructose 1-phosphate phosphatase
   D-Fructose 1-phosphate + H2O → D-Fructose + Phosphate  (cytosol)
   Genes: CLOINNGCF_964242455_02720 or CLOINNGCF_964242455_08525 or CLOINNGCF_964242455_12040 or CLOINNGCF_964242455_15405

44. Beta-fructofuranosidase, EC 3.2.1.26
   H2O + Sucrose 6-phosphate → D-Fructose + D-Glucose 6-phosphate  (cytosol)
   Genes: CLOINNGCF_964242455_18235

45. Fructose-1-phosphate kinase, EC 2.7.1.56
   ATP + D-Fructose 1-phosphate → ADP + D-Fructose 1,6-bisphosphate + H+  (cytosol)
   Genes: CLOINNGCF_964242455_07320 or CLOINNGCF_964242455_18305

46. A-galactosidase (melibiose), EC 3.2.1.22
   H2O + Melibiose → D-Galactose + D-Glucose  (cytosol)
   Genes: CLOINNGCF_964242455_08075

47. Galactokinase, EC 2.7.1.6
   ATP + D-Galactose ⇌ ADP + Alpha-D-Galactose 1-phosphate + H+  (cytosol)
   Genes: CLOINNGCF_964242455_07410

48. Galactitol-1-phosphate dehydrogenase, EC 1.1.1.251
   Galactitol 1-phosphate + NAD+ ⇌ H+ + NADH + D-Tagatose 6-phosphate  (cytosol)
   Genes: CLOINNGCF_964242455_17505 or CLOINNGCF_964242455_17540 or CLOINNGCF_964242455_17750

49. Phosphofructokinase, EC 2.7.1.11, 2.7.1.144, 2.7.1.56
   ATP + D-Tagatose 6-phosphate → ADP + H+ + D-Tagatose 1,6-biphosphate  (cytosol)
   Genes: CLOINNGCF_964242455_13255 or CLOINNGCF_964242455_18305

50. Phosphogluconate phosphatase
   6-Phospho-D-gluconate + H2O → D-Gluconate + Phosphate  (cytosol)
   Genes: CLOINNGCF_964242455_02720

51. 5-keto-D-gluconate 5-reductase
   D-Gluconate + NAD+ ⇌ 5-Dehydro-D-gluconate + H+ + NADH  (cytosol)
   Genes: CLOINNGCF_964242455_15585

52. Hydroxypyruvate reductase (NADH), EC 1.1.1.26, 1.1.1.29, 1.1.1.81
   H+ + Hydroxypyruvate + NADH → (R)-Glycerate + NAD+  (cytosol)
   Genes: CLOINNGCF_964242455_16755 or CLOINNGCF_964242455_16765

53. Hydroxypyruvate reductase (NADPH), EC 1.1.1.79, 1.1.1.81
   H+ + Hydroxypyruvate + NADPH → (R)-Glycerate + NADP+  (cytosol)
   Genes: CLOINNGCF_964242455_16755

54. Ketoinositol reductase
   2-Inosose + H+ + NADPH → Myo-Inositol + NADP+  (cytosol)
   Genes: CLOINNGCF_964242455_15630 or CLOINNGCF_964242455_16055

55. 2-O-alpha-mannosyl-6-phosphate-D-glycerate hydrolase, EC 3.2.1.170
   H2O + 2(alpha-D-Mannosyl-6-phosphate)-D-glycerate → (R)-Glycerate + D-Mannose 6-phosphate  (cytosol)
   Genes: CLOINNGCF_964242455_04055

56. Mannose 6-phosphate phosphatase
   H2O + D-Mannose 6-phosphate → D-Mannose + Phosphate  (cytosol)
   Genes: CLOINNGCF_964242455_02720 or CLOINNGCF_964242455_02825 or CLOINNGCF_964242455_08525 or CLOINNGCF_964242455_15405 or CLOINNGCF_964242455_15560

57. Hexokinase (D-mannose:ATP), EC 2.7.1.1, 2.7.1.7
   ATP + D-Mannose → ADP + H+ + D-Mannose 6-phosphate  (cytosol)
   Genes: CLOINNGCF_964242455_15650

58. Phosphomannomutase, EC 5.4.2.8
   D-Mannose 1-phosphate ⇌ D-Mannose 6-phosphate  (cytosol)
   Genes: CLOINNGCF_964242455_06230

59. 2-Oxobutanoate formate lyase, EC 2.3.1.54
   2-Oxobutanoate + CoA → Formate + Propanoyl-CoA  (cytosol)
   Genes: CLOINNGCF_964242455_13620 or CLOINNGCF_964242455_17275 or CLOINNGCF_964242455_19905 or (CLOINNGCF_964242455_12225 and CLOINNGCF_964242455_17280) or (CLOINNGCF_964242455_12350 and CLOINNGCF_964242455_17280) or (CLOINNGCF_964242455_13620 and CLOINNGCF_964242455_19905) or (CLOINNGCF_964242455_14680 and CLOINNGCF_964242455_14685)

60. Phosphate acetyltransferase, EC 2.3.1.222, 2.3.1.8
   Phosphate + Propanoyl-CoA → CoA + Propanoyl phosphate  (cytosol)
   Genes: CLOINNGCF_964242455_02515

61. Propionate kinase, EC 2.7.2.15
   ADP + Propanoyl phosphate ⇌ ATP + Propionate (n-C3:0)  (cytosol)
   Genes: CLOINNGCF_964242455_02325

62. Phosphoglycolate phosphatase, EC 3.1.3.18
   2-Phosphoglycolate + H2O → Glycolate + Phosphate  (cytosol)
   Genes: CLOINNGCF_964242455_06095 or CLOINNGCF_964242455_10715 or CLOINNGCF_964242455_15640

63. Glycolate oxidase
   Glycolate + Menaquinone 8 → Glyoxylate + Menaquinol 8  (cytosol)

64. Glycine transaminase, EC 2.6.1.4, 2.6.1.44
   L-Glutamate + Glyoxylate → 2-Oxoglutarate + Glycine  (cytosol)
   Genes: CLOINNGCF_964242455_09085

65. Glycolate oxidase
   2-Demethylmenaquinone 8 + Glycolate → 2-Demethylmenaquinol 8 + Glyoxylate  (cytosol)

66. Sucrose hydrolyzing enzyme, EC 2.4.1.10, 2.4.1.4, 2.4.1.9, 3.2.1.10, 3.2.1.20, 3.2.1.26, 3.2.1.48
   H2O + Sucrose → D-Fructose + D-Glucose  (cytosol)
   Genes: CLOINNGCF_964242455_18235

67. Trehalose-6-phosphate hydrolase, EC 3.2.1.122, 3.2.1.93
   H2O + Alpha,alpha'-Trehalose 6-phosphate → D-Glucose 6-phosphate + D-Glucose  (cytosol)
   Genes: CLOINNGCF_964242455_09485

68. Alpha,alpha-trehalase (periplasm), EC 3.2.1.28
   H2O + Trehalose → 2 D-Glucose  (periplasm)

69. UDPglucose 4-epimerase, EC 5.1.3.2
   UDPglucose ⇌ UDPgalactose  (cytosol)
   Genes: CLOINNGCF_964242455_06405 or CLOINNGCF_964242455_11370 or CLOINNGCF_964242455_19385

70. Uridine hydrolase, EC 3.2.2.3
   H2O + Uridine → D-Ribose + Uracil  (cytosol)
   Genes: CLOINNGCF_964242455_06065

71. Xylose isomerase, EC 5.3.1.5
   D-Xylose ⇌ D-Xylulose  (cytosol)

72. Xylulokinase, EC 2.7.1.17
   ATP + D-Xylulose → ADP + H+ + D-Xylulose 5-phosphate  (cytosol)
   Genes: CLOINNGCF_964242455_17515

73. Amylomaltase (maltotriose), EC 2.4.1.25
   Maltose + Maltotriose → D-Glucose + Maltotetraose  (cytosol)
   Genes: CLOINNGCF_964242455_08895

74. Amylomaltase (maltotetraose), EC 2.4.1.25
   Maltose + Maltotetraose → D-Glucose + Maltopentaose  (cytosol)
   Genes: CLOINNGCF_964242455_08895

75. Amylomaltase (maltopentaose), EC 2.4.1.25
   Maltose + Maltopentaose → D-Glucose + Maltohexaose  (cytosol)
   Genes: CLOINNGCF_964242455_08895

76. Amylomaltase (maltohexaose), EC 2.4.1.25
   Maltose + Maltohexaose → D-Glucose + Maltoheptaose  (cytosol)
   Genes: CLOINNGCF_964242455_08895

77. Maltodextrin phosphorylase (maltoheptaose), EC 2.4.1.1
   Maltoheptaose + Phosphate ⇌ D-Glucose 1-phosphate + Maltohexaose  (cytosol)
   Genes: CLOINNGCF_964242455_08890

78. Maltodextrin phosphorylase (maltopentaose), EC 2.4.1.1
   Maltopentaose + Phosphate ⇌ D-Glucose 1-phosphate + Maltotetraose  (cytosol)
   Genes: CLOINNGCF_964242455_08890

79. Maltodextrin phosphorylase (maltohexaose), EC 2.4.1.1
   Maltohexaose + Phosphate ⇌ D-Glucose 1-phosphate + Maltopentaose  (cytosol)
   Genes: CLOINNGCF_964242455_08890

80. Maltodextrin glucosidase (maltotetraose)
   H2O + Maltotetraose → D-Glucose + Maltotriose  (cytosol)

81. Maltodextrin glucosidase (maltotriose), EC 3.2.1.20
   H2O + Maltotriose → D-Glucose + Maltose  (cytosol)